# Triacylglycerol Degradation TG(18:1(9Z)/20:1(13Z)/18:1(9Z)) (SMP0012866, PW013729)

Organism: Arabidopsis thaliana
Category: Metabolite Pathway / Metabolic

## Description
In higher plants, the primary seed storage reserve is triacylglycerol rather than carbohydrates. Thus, triacylglycerol degradation is an important pathway from which plants obtain energy for growth. First, triacylglycerol lipase, an enzyme localized to the oil body (storage vacuole) membrane, catalyzes the conversion of a triglyceride into a 1,2-diglyceride. Second, the predicted enzyme diglyceride lipase (coloured orange in the image) is theorized to catalyze the conversion of a 1,2-diglyceride iinto a 2-acylglycerol. Third, a 2-acylglycerol is spontaneously converted into a 1-monoglyceride. Fourth, acylhydrolase catalyzes the conversion of a 1-monoglyceride into glycerol. Fifth, glycerol kinase catalyzes the conversion of glycerol into glycerol 3-phosphate. Sixth, glycerol-3-phosphate dehydrogenase (coloured dark green in the image), localized to the mitochondrial inner membrane, catalyzes the conversion of glycerol 3-phosphate into glycerone phosphate.

## Proteins
glycerol kinase (NHO1, Q9M8L4); acylhydrolase (DSEL, O49523); glycerol 3-phosphate transporter (?, Z0Z000); glycerol-3-phosphate dehydrogenase (SDP6, Q9SS48); diglyceride lipase (?, Z0Z000); triacylglycerol lipase (SDP1, Q9LZA6)

## Metabolites
Adenosine diphosphate; Adenosine triphosphate; DG(18:1(9Z)/20:1(13Z)/0:0); Glycerol; Glycerol 3-phosphate; Glycerone phosphate; Hydrogen Ion; MG(0:0/20:1(13Z)/0:0); MG(20:1(13Z)/0:0/0:0); Oleic acid; Paullinic acid; TG(18:1(9Z)/20:1(13Z)/18:1(9Z)); Water; an electron-transfer quinone; electron-transfer quinol

## Steps
1. Water + TG(18:1(9Z)/20:1(13Z)/18:1(9Z)) => Oleic acid + Hydrogen Ion + DG(18:1(9Z)/20:1(13Z)/0:0); catalysed by triacylglycerol lipase (SDP1); EC 3.1.1.3
2. Water + DG(18:1(9Z)/20:1(13Z)/0:0) => Oleic acid + Hydrogen Ion + MG(0:0/20:1(13Z)/0:0); catalysed by diglyceride lipase (?); EC 3.1.1.34/3.1.1.79
3. MG(0:0/20:1(13Z)/0:0) => MG(20:1(13Z)/0:0/0:0); spontaneous
4. Water + MG(20:1(13Z)/0:0/0:0) => Glycerol + Paullinic acid + Hydrogen Ion; catalysed by acylhydrolase (DSEL); EC 3.1.1.23
5. Glycerol + Adenosine triphosphate <=> Adenosine diphosphate + Hydrogen Ion + Glycerol 3-phosphate; catalysed by glycerol kinase (NHO1); EC 2.7.1.30
6. Transport: Glycerol 3-phosphate [Cytosol] => Glycerol 3-phosphate [Mitochondrial Inner Membrane]; transporter: glycerol 3-phosphate transporter (?)
7. Glycerol 3-phosphate + an electron-transfer quinone => Glycerone phosphate + electron-transfer quinol; catalysed by glycerol-3-phosphate dehydrogenase (SDP6); EC 1.1.5.3

## Linked pathways
diacylglycerol and triacylglycerol biosynthesis via TG(18:1(9Z)/20:1(13Z)/18:1(9Z))

## References
PMID 22303259, PMID 21477884, PMID 14756771, PMID 12586344, PMID 11130712, PMID 27862469, PMID 11130713